Extracellular exchange in Acinetobacter baumannii strain 470.1345
Subsystem of iCN718 strain model 470.1345, a genome-scale metabolic model of Acinetobacter baumannii strain 470.1345. It holds 119 reactions.

Boundary reactions, extracellular space, both ways: CO2; Sodium; Nitrite; O2; H+; Maltose C12H22O11; D-Fructose; D-Glucose; D Gluconate C6H11O7; D-Mannitol; N-Acetyl-D-glucosamine; Sucrose C12H22O11; Trehalose; D-Glycerate 2-phosphate; 3-Phospho-D-glycerate; Acetate; 2-Oxoglutarate; Citrate; Formate; Fumarate; Succinate; Isocitrate; L-Malate; Glycolate C2H3O3; Nitrate; Phosphate; Sulfate; L-Alanine; L-Arginine; L-Asparagine; L-Aspartate; L-Cysteine; D-Alanine; D-Glutamate; L-Glutamine; L-Glutamate; Glycine; L-Histidine; L-Isoleucine; L-Leucine; L-Lysine; L-Methionine; L-Phenylalanine; L-Proline; L-Serine; L-Threonine; L-Tryptophan; L-Tyrosine; L-Valine; D-Serine; Ornithine; Putrescine; Spermidine; Urea CH4N2O; Choline C5H14NO; Adenosine; Cytidine; Deoxyadenosine; Deoxycytidine; Deoxyguanosine; Thymidine C10H14N2O5; Deoxyuridine; Guanosine; Uridine; Cytosine; Xanthine; Uracil; Taurine C2H7NO3S; Ethanolamine; Glycine betaine; Benzoate; Ammonium; Chloride; Magnesium; H2O; L-Arabinose; D-Glucarate; D-Galactose; D-Mannose; Galactitol; D-Sorbitol; Glycerol; L-Fucose; D-Gluconate; Glycerol 3-phosphate; D-Xylose; L-Lactate; D-Glucose 6-phosphate; D-Ribose; L-Rhamnose; Melibiose C12H22O11; D-Aspartate; D-Glucosamine; 1,3-Propanediol; 2-Oxobutanoate; L-tartrate; D-Glucose 1-phosphate; D-Fructose 6-phosphate; Beta Methylglucoside C7H14O6; Ribitol; Maltotriose C18H32O16; Myo-Inositol; Propionate (n-C3:0); D-Galactarate; Glyoxylate; Inosine; Gly glu L C7H11N2O5; Acetoacetate; N-Acetyl-D-mannosamine; D-Malate; 4 Hydroxyphenylacetic acid C8H8O3; 3 Hydroxyphenylacetic acid C8H8O3; Tyramine; D-Allose; L-Lyxose; Pyruvate; D-Galacturonate; Phenethylamine; Lactose C12H22O11.